One subsystem of Alcanivorax-pacificus (paromita98/RECONSTRUCTION-OF-GENOME-SCALE-METABOLIC-MODEL), a genome-scale metabolic model of Isoalcanivorax pacificus: 4 reactions and 8 genes.

- Choline + Pyrroloquinoline-quinone -> Betaine aldehyde + PQQH2 in the cytosol. Choline:(PQQ) 1-oxidoreductase (EC 1.1.99.1), encoded by NZ_CP004387_1_2574997_2573390 or NZ_CP004387_1_913642_912062.
- H2O + Betaine aldehyde + NAD -> 2 H+ + NADH + BET in the cytosol. p-cumic alcohol:NAD+ oxidoreductase (EC 1.2.1.8), encoded by NZ_CP004387_1_1313407_1312079 or NZ_CP004387_1_1556280_1557737 or NZ_CP004387_1_1605592_1607118 or NZ_CP004387_1_2574997_2573390 or NZ_CP004387_1_2756643_2758037 or NZ_CP004387_1_2840648_2839215 or NZ_CP004387_1_773321_771885 or NZ_CP004387_1_913642_912062.
- H2O + Betaine aldehyde + NADP <-> 2 H+ + NADPH + BET in the cytosol. p-Cumic alcohol:NADP+ oxidoreductase (EC 1.2.1.8), encoded by NZ_CP004387_1_1313407_1312079 or NZ_CP004387_1_1556280_1557737 or NZ_CP004387_1_1605592_1607118 or NZ_CP004387_1_2574997_2573390 or NZ_CP004387_1_2756643_2758037 or NZ_CP004387_1_2840648_2839215 or NZ_CP004387_1_773321_771885 or NZ_CP004387_1_913642_912062.
- H2O + Betaine aldehyde + Pyrroloquinoline-quinone -> H+ + PQQH2 + BET in the cytosol. Choline 1-oxidoreductase (EC 1.1.99.1), encoded by NZ_CP004387_1_2574997_2573390 or NZ_CP004387_1_913642_912062.

Subsystem: glycine betaine biosynthesis I (Gram-negative bacteria)